Peptidoglycan biosynthesis - Rhizobium sp. 32-5/1
KEGG pathway rhio00550
Organism: Rhizobium sp. 32-5/1 (Prokaryotes > Bacteria > Alphaproteobacteria > Rhizobium)
Projected from a reference pathway through KEGG orthologs, so not all of it need apply to this organism.
Only part of this genome's gene assignments is listed here.
Class: Metabolism > Glycan biosynthesis and metabolism

[Reactions]
UDP-N-acetyl-alpha-D-glucosamine => UDP-N-acetyl-3-(1-carboxyvinyl)-D-glucosamine. Phosphoenolpyruvate + UDP-N-acetyl-alpha-D-glucosamine <=> UDP-N-acetyl-3-(1-carboxyvinyl)-D-glucosamine + Orthophosphate (R00660, EC 2.5.1.7). Catalysed by UDP-N-acetylglucosamine 1-carboxyvinyltransferase: murA (P6U16_07810).
UDPMurNAc(oyl-L-Ala-D-gamma-Glu-L-Lys-D-Ala-D-Ala) + di-trans,poly-cis-Undecaprenyl phosphate => MurAc(oyl-L-Ala-D-gamma-Glu-L-Lys-D-Ala-D-Ala)-diphospho-undecaprenol. UDPMurNAc(oyl-L-Ala-D-gamma-Glu-L-Lys-D-Ala-D-Ala) + di-trans,poly-cis-Undecaprenyl phosphate <=> UMP + MurAc(oyl-L-Ala-D-gamma-Glu-L-Lys-D-Ala-D-Ala)-diphospho-undecaprenol (R05629, EC 2.7.8.13). Catalysed by phospho-N-acetylmuramoyl-pentapeptide-transferase: mraY (P6U16_19620).
UDP-N-acetylmuramoyl-L-alanyl-D-glutamate => UDP-N-acetylmuramoyl-L-alanyl-gamma-D-glutamyl-meso-2,6-diaminopimelate. ATP + UDP-N-acetylmuramoyl-L-alanyl-D-glutamate + meso-2,6-Diaminoheptanedioate <=> ADP + Orthophosphate + UDP-N-acetylmuramoyl-L-alanyl-gamma-D-glutamyl-meso-2,6-diaminopimelate (R02788, EC 6.3.2.13). Catalysed by UDP-N-acetylmuramoyl-L-alanyl-D-glutamate--2,6-diaminopimelate ligase: P6U16_19610.
UDP-N-acetylmuramoyl-L-alanyl-D-glutamyl-6-carboxy-L-lysyl-D-alanyl-D-alanine + di-trans,poly-cis-Undecaprenyl phosphate => Undecaprenyl-diphospho-N-acetylmuramoyl-L-alanyl-D-glutamyl-meso-2,6-diaminopimeloyl-D-alanyl-D-alanine. UDP-N-acetylmuramoyl-L-alanyl-D-glutamyl-6-carboxy-L-lysyl-D-alanyl-D-alanine + di-trans,poly-cis-Undecaprenyl phosphate <=> UMP + Undecaprenyl-diphospho-N-acetylmuramoyl-L-alanyl-D-glutamyl-meso-2,6-diaminopimeloyl-D-alanyl-D-alanine (R05630, EC 2.7.8.13). Catalysed by phospho-N-acetylmuramoyl-pentapeptide-transferase: mraY.
